Degradation of aromatic compounds - Aliarcobacter butzleri RM4018
KEGG pathway abu01220
Organism: Aliarcobacter butzleri RM4018 (Prokaryotes > Bacteria > Campylobacterota > Aliarcobacter)
Projected from a reference pathway through KEGG orthologs, so not all of it need apply to this organism.
Class: Pathway map

## Reactions
  2-Hydroxymuconate <=> gamma-Oxalocrotonate (R03966, EC 5.3.2.6). Catalysed by 4-oxalocrotonate tautomerase: Abu_0848.
  4-Hydroxy-2-oxopentanoate => Pyruvate + Acetaldehyde. Acetaldehyde + Pyruvate <=> 4-Hydroxy-2-oxopentanoate (R00750, EC 4.1.3.39). Catalysed by 4-hydroxy 2-oxovalerate aldolase: Abu_1489.
  2-Hydroxy-5-methyl-cis,cis-muconate <=> 2-Oxo-5-methyl-cis-muconate (R05389, EC 5.3.2.6). Catalysed by 4-oxalocrotonate tautomerase: Abu_0848.
  Phenol => 4-Hydroxybenzoate. 4-Hydroxybenzoate <=> Phenol + CO2 (R01238, EC 4.1.1.61). Catalysed by flavin prenyltransferase: ubiD (Abu_0968).
